A KEGG organism pathway
Organism: Candidatus Chlorohelix allophototropha (Prokaryotes > Bacteria > Chloroflexota > Chlorohelix)
Derived from the reference map by orthology, which does not show that the pathway is active here.

## Reaction sequence 1
Step 1: Pyruvate => (S)-2-Acetolactate. (S)-2-Acetolactate + CO2 <=> 2 Pyruvate (R00226, EC 2.2.1.6). Catalysed by acetolactate synthase I/II/III large subunit: ilvB (OZ401_000741), OZ401_001827; acetolactate synthase I/III small subunit: ilvN (OZ401_000740).
Step 2: (S)-2-Acetolactate <=> 3-Hydroxy-3-methyl-2-oxobutanoic acid (R05071, EC 1.1.1.86). Catalysed by ketol-acid reductoisomerase: ilvC (OZ401_000738).
Step 3: 3-Hydroxy-3-methyl-2-oxobutanoic acid => (R)-2,3-Dihydroxy-3-methylbutanoate. (R)-2,3-Dihydroxy-3-methylbutanoate + NADP+ <=> 3-Hydroxy-3-methyl-2-oxobutanoic acid + NADPH + H+ (R04440, EC 1.1.1.86). Catalysed by ketol-acid reductoisomerase: ilvC.
  Alternative to steps 2-3: (S)-2-Acetolactate => (R)-2,3-Dihydroxy-3-methylbutanoate. (R)-2,3-Dihydroxy-3-methylbutanoate + NADP+ <=> (S)-2-Acetolactate + NADPH + H+ (R04439, EC 1.1.1.86). Catalysed by ketol-acid reductoisomerase: ilvC.
Step 4: (R)-2,3-Dihydroxy-3-methylbutanoate => 3-Methyl-2-oxobutanoic acid. (R)-2,3-Dihydroxy-3-methylbutanoate <=> 3-Methyl-2-oxobutanoic acid + H2O (R04441, EC 4.2.1.9). Catalysed by dihydroxy-acid dehydratase: ilvD (OZ401_000219), ilvD (OZ401_003193).
Step 5: 3-Methyl-2-oxobutanoic acid <=> L-Valine. L-Valine + 2-Oxoglutarate <=> 3-Methyl-2-oxobutanoic acid + L-Glutamate (R01214, EC 2.6.1.42). Catalysed by branched-chain amino acid aminotransferase: OZ401_004080.
Step 6: New starting compound: 2-Oxobutanoate => (S)-2-Aceto-2-hydroxybutanoate. Pyruvate + 2-Oxobutanoate <=> (S)-2-Aceto-2-hydroxybutanoate + CO2 (R08648, EC 2.2.1.6). Catalysed by acetolactate synthase I/II/III large subunit: ilvB, OZ401_001827; acetolactate synthase I/III small subunit: ilvN.
Step 7: (S)-2-Aceto-2-hydroxybutanoate <=> (R)-3-Hydroxy-3-methyl-2-oxopentanoate (R05069, EC 1.1.1.86). Catalysed by ketol-acid reductoisomerase: ilvC.
Step 8: (R)-3-Hydroxy-3-methyl-2-oxopentanoate => (R)-2,3-Dihydroxy-3-methylpentanoate. (R)-2,3-Dihydroxy-3-methylpentanoate + NADP+ <=> (R)-3-Hydroxy-3-methyl-2-oxopentanoate + NADPH + H+ (R05068, EC 1.1.1.86). Catalysed by ketol-acid reductoisomerase: ilvC.
Step 9: (R)-2,3-Dihydroxy-3-methylpentanoate => (S)-3-Methyl-2-oxopentanoic acid. (R)-2,3-Dihydroxy-3-methylpentanoate <=> (S)-3-Methyl-2-oxopentanoic acid + H2O (R05070, EC 4.2.1.9). Catalysed by dihydroxy-acid dehydratase: ilvD.
Step 10: (S)-3-Methyl-2-oxopentanoic acid <=> L-Isoleucine. L-Isoleucine + 2-Oxoglutarate <=> (S)-3-Methyl-2-oxopentanoic acid + L-Glutamate (R02199, EC 2.6.1.42). Catalysed by branched-chain amino acid aminotransferase: OZ401_004080.

## Reaction sequence 2
Step 1: Phosphoenolpyruvate + D-Erythrose 4-phosphate => 2-Dehydro-3-deoxy-D-arabino-heptonate 7-phosphate. Phosphoenolpyruvate + D-Erythrose 4-phosphate + H2O <=> 2-Dehydro-3-deoxy-D-arabino-heptonate 7-phosphate + Orthophosphate (R01826, EC 2.5.1.54). Catalysed by 3-deoxy-7-phosphoheptulonate synthase: OZ401_001385; 3-deoxy-7-phosphoheptulonate synthase: aroF (OZ401_000280).
Step 2: 2-Dehydro-3-deoxy-D-arabino-heptonate 7-phosphate => 3-Dehydroquinate. 2-Dehydro-3-deoxy-D-arabino-heptonate 7-phosphate <=> 3-Dehydroquinate + Orthophosphate (R03083, EC 4.2.3.4). Catalysed by shikimate kinase / 3-dehydroquinate synthase: aroB (OZ401_002054).
Step 3: 3-Dehydroquinate => 3-Dehydroshikimate. 3-Dehydroquinate <=> 3-Dehydroshikimate + H2O (R03084, EC 4.2.1.10). Catalysed by 3-dehydroquinate dehydratase II: aroQ (OZ401_002497).
Step 4: 3-Dehydroshikimate => Shikimate. Shikimate + NADP+ <=> 3-Dehydroshikimate + NADPH + H+ (R02413, EC 1.1.1.25). Catalysed by shikimate dehydrogenase: aroE (OZ401_001120).
Step 5: Shikimate => Shikimate 3-phosphate. ATP + Shikimate <=> ADP + Shikimate 3-phosphate (R02412, EC 2.7.1.71). Catalysed by shikimate kinase / 3-dehydroquinate synthase: aroB.
Step 6: Shikimate 3-phosphate => 5-O-(1-Carboxyvinyl)-3-phosphoshikimate. Phosphoenolpyruvate + Shikimate 3-phosphate <=> Orthophosphate + 5-O-(1-Carboxyvinyl)-3-phosphoshikimate (R03460, EC 2.5.1.19). Catalysed by 3-phosphoshikimate 1-carboxyvinyltransferase: aroA (OZ401_002299).
Step 7: 5-O-(1-Carboxyvinyl)-3-phosphoshikimate => Chorismate. 5-O-(1-Carboxyvinyl)-3-phosphoshikimate <=> Chorismate + Orthophosphate (R01714, EC 4.2.3.5). Catalysed by chorismate synthase: aroC (OZ401_003881).

## Reaction sequence 3
Step 1: Chorismate => Anthranilate. Chorismate + Ammonia <=> Anthranilate + Pyruvate + H2O (R00985, EC 4.1.3.27). Catalysed by anthranilate synthase component I: trpE (OZ401_000268); anthranilate synthase component II: OZ401_000269. Alternatively: Chorismate + L-Glutamine <=> Anthranilate + Pyruvate + L-Glutamate (R00986, EC 4.1.3.27). Catalysed by anthranilate synthase component I: trpE; anthranilate synthase component II: OZ401_000269.
Step 2: Anthranilate => N-(5-Phospho-D-ribosyl)anthranilate. N-(5-Phospho-D-ribosyl)anthranilate + Diphosphate <=> Anthranilate + 5-Phospho-alpha-D-ribose 1-diphosphate (R01073, EC 2.4.2.18). Catalysed by anthranilate phosphoribosyltransferase: trpD (OZ401_000271).
Step 3: N-(5-Phospho-D-ribosyl)anthranilate <=> 1-(2-Carboxyphenylamino)-1-deoxy-D-ribulose 5-phosphate (R03509, EC 5.3.1.24). Catalysed by phosphoribosylanthranilate isomerase: OZ401_000273.
Step 4: 1-(2-Carboxyphenylamino)-1-deoxy-D-ribulose 5-phosphate => Indoleglycerol phosphate. 1-(2-Carboxyphenylamino)-1-deoxy-D-ribulose 5-phosphate <=> Indoleglycerol phosphate + CO2 + H2O (R03508, EC 4.1.1.48). Catalysed by indole-3-glycerol phosphate synthase: trpC (OZ401_000272).
Step 5: Indoleglycerol phosphate => L-Tryptophan. L-Serine + Indoleglycerol phosphate <=> L-Tryptophan + D-Glyceraldehyde 3-phosphate + H2O (R02722, EC 4.2.1.20). Catalysed by tryptophan synthase alpha chain: trpA (OZ401_000277); tryptophan synthase beta chain: trpB (OZ401_000274); tryptophan synthase beta chain: OZ401_002148.

## Reaction sequence 4
Step 1: L-Glutamate => N-Acetyl-L-glutamate. Acetyl-CoA + L-Glutamate <=> CoA + N-Acetyl-L-glutamate (R00259, EC 2.3.1.1). Catalysed by amino-acid N-acetyltransferase: OZ401_004272, arsN2 (OZ401_004410); glutamate N-acetyltransferase / amino-acid N-acetyltransferase: argJ (OZ401_001766).
Step 2: N-Acetyl-L-glutamate => N-Acetyl-L-glutamate 5-phosphate. ATP + N-Acetyl-L-glutamate <=> ADP + N-Acetyl-L-glutamate 5-phosphate (R02649, EC 2.7.2.8). Catalysed by acetylglutamate kinase: argB (OZ401_002909).
Step 3: N-Acetyl-L-glutamate 5-phosphate => N-Acetyl-L-glutamate 5-semialdehyde. N-Acetyl-L-glutamate 5-semialdehyde + Orthophosphate + NADP+ <=> N-Acetyl-L-glutamate 5-phosphate + NADPH + H+ (R03443, EC 1.2.1.38). Catalysed by N-acetyl-gamma-glutamyl-phosphate reductase: argC (OZ401_003438).
Step 4: N-Acetyl-L-glutamate 5-semialdehyde => N-Acetylornithine. N-Acetylornithine + 2-Oxoglutarate <=> N-Acetyl-L-glutamate 5-semialdehyde + L-Glutamate (R02283, EC 2.6.1.11). Catalysed by acetylornithine/N-succinyldiaminopimelate aminotransferase: OZ401_001805.
Step 5: N-Acetylornithine => L-Ornithine. N-Acetylornithine + H2O <=> Acetate + L-Ornithine (R00669, EC 3.5.1.16). Catalysed by acetylornithine deacetylase: OZ401_002783. Alternatively: N-Acetylornithine + L-Glutamate <=> L-Ornithine + N-Acetyl-L-glutamate (R02282, EC 2.3.1.35). Catalysed by glutamate N-acetyltransferase / amino-acid N-acetyltransferase: argJ.

## Reaction sequence 5
Step 1: Glycerone phosphate <=> D-Glyceraldehyde 3-phosphate. D-Glyceraldehyde 3-phosphate <=> Glycerone phosphate (R01015, EC 5.3.1.1). Catalysed by triosephosphate isomerase (TIM): tpiA (OZ401_004106).
Step 2: D-Glyceraldehyde 3-phosphate <=> 3-Phospho-D-glyceroyl phosphate. D-Glyceraldehyde 3-phosphate + Orthophosphate + NAD+ <=> 3-Phospho-D-glyceroyl phosphate + NADH + H+ (R01061, EC 1.2.1.12). Catalysed by glyceraldehyde 3-phosphate dehydrogenase (phosphorylating): OZ401_001984, gap (OZ401_002092).
Step 3: 3-Phospho-D-glyceroyl phosphate <=> 3-Phospho-D-glycerate. ATP + 3-Phospho-D-glycerate <=> ADP + 3-Phospho-D-glyceroyl phosphate (R01512, EC 2.7.2.3). Catalysed by phosphoglycerate kinase: OZ401_004105.
Step 4: 3-Phospho-D-glycerate <=> 2-Phospho-D-glycerate. 2-Phospho-D-glycerate <=> 3-Phospho-D-glycerate (R01518, EC 5.4.2.12). Catalysed by 2,3-bisphosphoglycerate-independent phosphoglycerate mutase: gpmI (OZ401_000343).
Step 5: 2-Phospho-D-glycerate <=> Phosphoenolpyruvate. 2-Phospho-D-glycerate <=> Phosphoenolpyruvate + H2O (R00658, EC 4.2.1.11). Catalysed by enolase 1/2/3: eno (OZ401_003441).
Step 6: Phosphoenolpyruvate => Pyruvate. ATP + Pyruvate <=> ADP + Phosphoenolpyruvate (R00200, EC 2.7.1.40). Catalysed by pyruvate kinase: pyk (OZ401_001161).

## Reaction sequence 6
Step 1: L-2-Aminoadipate => LysW-gamma-L-alpha-aminoadipate. L-2-Aminoadipate + alpha-Aminoadipate carrier protein LysW + ATP <=> LysW-gamma-L-alpha-aminoadipate + ADP + Orthophosphate (R09775, EC 6.3.2.43). Catalysed by [lysine-biosynthesis-protein LysW]---L-2-aminoadipate ligase: lysX (OZ401_000132), OZ401_003951.
Step 2: LysW-gamma-L-alpha-aminoadipate => LysW-gamma-L-alpha-aminoadipyl 6-phosphate. LysW-gamma-L-alpha-aminoadipate + ATP <=> LysW-gamma-L-alpha-aminoadipyl 6-phosphate + ADP (R09776, EC 2.7.2.17). Catalysed by [amino group carrier protein]-L-2-aminoadipate/L-glutamate 6-kinase: OZ401_000129.
Step 3: LysW-gamma-L-alpha-aminoadipyl 6-phosphate => LysW-gamma-L-alpha-aminoadipate 6-semialdehyde. LysW-gamma-L-alpha-aminoadipyl 6-phosphate + NADPH + H+ <=> LysW-gamma-L-alpha-aminoadipate 6-semialdehyde + NADP+ + Orthophosphate (R09777, EC 1.2.1.103). Catalysed by [amino group carrier protein]-6-phospho-L-2-aminoadipate/5-phospho-L-glutamate reductase: argC (OZ401_000131).
Step 4: LysW-gamma-L-alpha-aminoadipate 6-semialdehyde => LysW-gamma-L-lysine. LysW-gamma-L-alpha-aminoadipate 6-semialdehyde + L-Glutamate <=> LysW-gamma-L-lysine + 2-Oxoglutarate (R09778, EC 2.6.1.118). Catalysed by [amino-group carrier protein]-gamma-(L-lysyl/L-ornithyl)-L-glutamate aminotransferase: OZ401_000128.
Step 5: LysW-gamma-L-lysine => L-Lysine. LysW-gamma-L-lysine + H2O <=> L-Lysine + alpha-Aminoadipate carrier protein LysW (R09779, EC 3.5.1.130). Catalysed by [amino group carrier protein]-lysine/ornithine hydrolase: OZ401_002272.

## Reaction sequence 7
Step 1: D-Fructose 6-phosphate + D-Glyceraldehyde 3-phosphate <=> D-Erythrose 4-phosphate + D-Xylulose 5-phosphate (R01067, EC 2.2.1.1). Catalysed by transketolase: tkt (OZ401_002093), tkt (OZ401_003718).
Step 2: D-Erythrose 4-phosphate + D-Fructose 6-phosphate <=> Sedoheptulose 7-phosphate + D-Glyceraldehyde 3-phosphate. Sedoheptulose 7-phosphate + D-Glyceraldehyde 3-phosphate <=> D-Erythrose 4-phosphate + D-Fructose 6-phosphate (R08575, EC 2.2.1.2). Catalysed by transaldolase: tal (OZ401_003717), OZ401_003997.
Step 3: Sedoheptulose 7-phosphate + D-Glyceraldehyde 3-phosphate <=> D-Ribose 5-phosphate + D-Xylulose 5-phosphate (R01641, EC 2.2.1.1). Catalysed by transketolase: tkt.
Step 4: D-Xylulose 5-phosphate <=> D-Ribulose 5-phosphate. D-Ribulose 5-phosphate <=> D-Xylulose 5-phosphate (R01529, EC 5.1.3.1). Catalysed by ribulose-phosphate 3-epimerase: rpe (OZ401_002091), rpe (OZ401_004486).
Step 5: D-Ribulose 5-phosphate <=> D-Ribose 5-phosphate. D-Ribose 5-phosphate <=> D-Ribulose 5-phosphate (R01056, EC 5.3.1.6). Catalysed by ribose 5-phosphate isomerase A: rpiA (OZ401_002438).

## Reaction sequence 8
Step 1: Oxaloacetate + Acetyl-CoA => Citrate. Citrate + CoA <=> Acetyl-CoA + H2O + Oxaloacetate (R00351, EC 2.3.3.1, 2.3.3.5). Catalysed by citrate synthase: OZ401_003758; 2-methylcitrate synthase: OZ401_003847.
Step 2: Citrate => Isocitrate. Citrate <=> cis-Aconitate + H2O (R01325, EC 4.2.1.3). Catalysed by aconitate hydratase A / 2-methylisocitrate dehydratase: acnA (OZ401_000520). Then: Isocitrate <=> cis-Aconitate + H2O (R01900, EC 4.2.1.3). Catalysed by aconitate hydratase A / 2-methylisocitrate dehydratase: acnA. Alternatively: Citrate <=> Isocitrate (R01324, EC 4.2.1.3). Catalysed by aconitate hydratase A / 2-methylisocitrate dehydratase: acnA.
Step 3: Isocitrate => 2-Oxoglutarate. Isocitrate + NADP+ <=> Oxalosuccinate + NADPH + H+ (R01899, EC 1.1.1.42). Catalysed by isocitrate dehydrogenase: OZ401_000641. Then: Oxalosuccinate <=> 2-Oxoglutarate + CO2 (R00268, EC 1.1.1.42). Catalysed by isocitrate dehydrogenase: OZ401_000641. Alternatively: Isocitrate + NADP+ <=> 2-Oxoglutarate + CO2 + NADPH + H+ (R00267, EC 1.1.1.42). Catalysed by isocitrate dehydrogenase: OZ401_000641. Alternatively: Isocitrate + NAD+ <=> 2-Oxoglutarate + CO2 + NADH + H+ (R00709, EC 1.1.1.41). Catalysed by isocitrate dehydrogenase (NAD+): OZ401_003759.

## Reaction sequence 9
Step 1: 3-Phospho-D-glycerate <=> 3-Phosphonooxypyruvate. 3-Phospho-D-glycerate + NAD+ <=> 3-Phosphonooxypyruvate + NADH + H+ (R01513, EC 1.1.1.95). Catalysed by D-3-phosphoglycerate dehydrogenase / 2-oxoglutarate reductase: serA (OZ401_001550), serA (OZ401_002303).
Step 2: 3-Phosphonooxypyruvate <=> O-Phospho-L-serine. O-Phospho-L-serine + 2-Oxoglutarate <=> 3-Phosphonooxypyruvate + L-Glutamate (R04173, EC 2.6.1.52). Catalysed by phosphoserine aminotransferase: serC (OZ401_002400).
Step 3: O-Phospho-L-serine => L-Serine. O-Phospho-L-serine + H2O <=> L-Serine + Orthophosphate (R00582, EC 3.1.3.3). Catalysed by phosphoserine phosphatase: serB (OZ401_001069); phosphoserine phosphatase: OZ401_002366.

## Reaction sequence 10
Step 1: Carbamoyl phosphate + L-Ornithine => L-Citrulline. Carbamoyl phosphate + L-Ornithine <=> Orthophosphate + L-Citrulline (R01398, EC 2.1.3.3). Catalysed by ornithine carbamoyltransferase: argF (OZ401_001100).
Step 2: L-Citrulline + L-Aspartate => N-(L-Arginino)succinate. ATP + L-Citrulline + L-Aspartate <=> AMP + Diphosphate + N-(L-Arginino)succinate (R01954, EC 6.3.4.5). Catalysed by argininosuccinate synthase: OZ401_001097.
Step 3: N-(L-Arginino)succinate => L-Arginine + Fumarate. N-(L-Arginino)succinate <=> Fumarate + L-Arginine (R01086, EC 4.3.2.1). Catalysed by argininosuccinate lyase: argH (OZ401_001099).

## Reaction sequence 11
Step 1: L-Serine => O-Acetyl-L-serine. L-Serine + Acetyl-CoA <=> O-Acetyl-L-serine + CoA (R00586, EC 2.3.1.30). Catalysed by serine O-acetyltransferase: OZ401_001019.
Step 2: O-Acetyl-L-serine + Hydrogen sulfide => L-Cysteine. O-Acetyl-L-serine + Hydrogen sulfide <=> L-Cysteine + Acetate (R00897, EC 2.5.1.47). Catalysed by cysteine synthase: OZ401_002156.

## Reaction sequence 12
Step 1: L-Serine + L-Homocysteine => L-Cystathionine. L-Serine + L-Homocysteine <=> L-Cystathionine + H2O (R01290, EC 4.2.1.22). Catalysed by cystathionine beta-synthase: OZ401_001379.
Step 2: L-Cystathionine => L-Cysteine. L-Cystathionine + H2O <=> L-Cysteine + Ammonia + 2-Oxobutanoate (R01001, EC 4.4.1.1). Catalysed by cystathionine gamma-lyase: OZ401_004166.

## Reaction sequence 13 (genes listed for only part of it)
Step 1: 5-Phospho-alpha-D-ribose 1-diphosphate => 1-(5-Phospho-D-ribosyl)-ATP. 1-(5-Phospho-D-ribosyl)-ATP + Diphosphate <=> ATP + 5-Phospho-alpha-D-ribose 1-diphosphate (R01071, EC 2.4.2.17). Catalysed by ATP phosphoribosyltransferase: hisG (OZ401_001295).
Step 2: 1-(5-Phospho-D-ribosyl)-ATP => Phosphoribosyl-AMP. Reaction R04035. No gene is listed for this step.
Step 3: Phosphoribosyl-AMP => 5-(5-Phospho-D-ribosylaminoformimino)-1-(5-phosphoribosyl)-imidazole-4-carboxamide. Phosphoribosyl-AMP + H2O <=> 5-(5-Phospho-D-ribosylaminoformimino)-1-(5-phosphoribosyl)-imidazole-4-carboxamide (R04037, EC 3.5.4.19). Catalysed by phosphoribosyl-AMP cyclohydrolase: hisI (OZ401_001280).
Step 4: 5-(5-Phospho-D-ribosylaminoformimino)-1-(5-phosphoribosyl)-imidazole-4-carboxamide <=> N-(5'-Phospho-D-1'-ribulosylformimino)-5-amino-1-(5''-phospho-D-ribosyl)-4-imidazolecarboxamide (R04640, EC 5.3.1.16). Catalysed by phosphoribosylformimino-5-aminoimidazole carboxamide ribotide isomerase: hisA (OZ401_001283).
Step 5: N-(5'-Phospho-D-1'-ribulosylformimino)-5-amino-1-(5''-phospho-D-ribosyl)-4-imidazolecarboxamide => D-erythro-1-(Imidazol-4-yl)glycerol 3-phosphate. N-(5'-Phospho-D-1'-ribulosylformimino)-5-amino-1-(5''-phospho-D-ribosyl)-4-imidazolecarboxamide + L-Glutamine <=> D-erythro-1-(Imidazol-4-yl)glycerol 3-phosphate + 1-(5'-Phosphoribosyl)-5-amino-4-imidazolecarboxamide + L-Glutamate (R04558, EC 4.3.2.10). Catalysed by imidazole glycerol-phosphate synthase subunit HisF: hisF (OZ401_001282); imidazole glycerol-phosphate synthase subunit HisH: hisH (OZ401_001284).
Step 6: D-erythro-1-(Imidazol-4-yl)glycerol 3-phosphate => 3-(Imidazol-4-yl)-2-oxopropyl phosphate. D-erythro-1-(Imidazol-4-yl)glycerol 3-phosphate <=> 3-(Imidazol-4-yl)-2-oxopropyl phosphate + H2O (R03457, EC 4.2.1.19). Catalysed by imidazoleglycerol-phosphate dehydratase: hisB (OZ401_001287).
Step 7: 3-(Imidazol-4-yl)-2-oxopropyl phosphate => L-Histidinol phosphate. L-Histidinol phosphate + 2-Oxoglutarate <=> 3-(Imidazol-4-yl)-2-oxopropyl phosphate + L-Glutamate (R03243, EC 2.6.1.9). Catalysed by histidinol-phosphate aminotransferase: hisC (OZ401_001291), hisC (OZ401_003575).
Step 8: L-Histidinol phosphate => L-Histidinol. L-Histidinol phosphate + H2O <=> L-Histidinol + Orthophosphate (R03013, EC 3.1.3.15). Catalysed by histidinol-phosphatase: OZ401_001771.
Step 9: L-Histidinol => L-Histidinal. L-Histidinol + NAD+ <=> L-Histidinal + NADH + H+ (R03012, EC 1.1.1.23). Catalysed by histidinol dehydrogenase: hisD (OZ401_001293).
Step 10: L-Histidinal => L-Histidine. L-Histidinal + H2O + NAD+ <=> L-Histidine + NADH + H+ (R01163, EC 1.1.1.23). Catalysed by histidinol dehydrogenase: hisD.

## Reaction sequence 14 (genes listed for only part of it)
Step 1: L-Aspartate => 4-Phospho-L-aspartate. ATP + L-Aspartate <=> ADP + 4-Phospho-L-aspartate (R00480, EC 2.7.2.4). Catalysed by aspartate kinase: OZ401_002198.
Step 2: 4-Phospho-L-aspartate => L-Aspartate 4-semialdehyde. L-Aspartate 4-semialdehyde + Orthophosphate + NADP+ <=> 4-Phospho-L-aspartate + NADPH + H+ (R02291, EC 1.2.1.11). Catalysed by aspartate-semialdehyde dehydrogenase: OZ401_000875, asd (OZ401_002456).
Step 3: L-Aspartate 4-semialdehyde => (2S,4S)-4-Hydroxy-2,3,4,5-tetrahydrodipicolinate. L-Aspartate 4-semialdehyde + Pyruvate <=> (2S,4S)-4-Hydroxy-2,3,4,5-tetrahydrodipicolinate + H2O (R10147, EC 4.3.3.7). Catalysed by 4-hydroxy-tetrahydrodipicolinate synthase: OZ401_004109.
Step 4: (2S,4S)-4-Hydroxy-2,3,4,5-tetrahydrodipicolinate => 2,3,4,5-Tetrahydrodipicolinate. Reaction R04198 or R04199. No gene is listed for this step.
Step 5: 2,3,4,5-Tetrahydrodipicolinate => N-Succinyl-2-L-amino-6-oxoheptanedioate. Reaction R04365. No gene is listed for this step.
Step 6: N-Succinyl-2-L-amino-6-oxoheptanedioate => N-Succinyl-LL-2,6-diaminoheptanedioate. N-Succinyl-LL-2,6-diaminoheptanedioate + 2-Oxoglutarate <=> N-Succinyl-2-L-amino-6-oxoheptanedioate + L-Glutamate (R04475, EC 2.6.1.17). Catalysed by acetylornithine/N-succinyldiaminopimelate aminotransferase: OZ401_001805.
Step 7: N-Succinyl-LL-2,6-diaminoheptanedioate => LL-2,6-Diaminoheptanedioate. N-Succinyl-LL-2,6-diaminoheptanedioate + H2O <=> Succinate + LL-2,6-Diaminoheptanedioate (R02734, EC 3.5.1.18). Catalysed by succinyl-diaminopimelate desuccinylase: OZ401_000606.
Step 8: LL-2,6-Diaminoheptanedioate => meso-2,6-Diaminoheptanedioate. Reaction R02735. No gene is listed for this step.
Step 9: meso-2,6-Diaminoheptanedioate => L-Lysine. meso-2,6-Diaminoheptanedioate <=> L-Lysine + CO2 (R00451, EC 4.1.1.20). Catalysed by diaminopimelate decarboxylase: lysA (OZ401_000728).

## Reaction sequence 15 (genes listed for only part of it)
Step 1: L-Aspartate => 4-Phospho-L-aspartate. Reaction R00480 (OZ401_002198), as in step 1 of reaction sequence 14.
Step 2: 4-Phospho-L-aspartate => L-Aspartate 4-semialdehyde. Reaction R02291 (OZ401_000875, asd), as in step 2 of reaction sequence 14.
Step 3: L-Aspartate 4-semialdehyde => L-Homoserine. Reaction R01773 or R01775. No gene is listed for this step.
Step 4: L-Homoserine => O-Succinyl-L-homoserine. Succinyl-CoA + L-Homoserine <=> CoA + O-Succinyl-L-homoserine (R01777, EC 2.3.1.46). Catalysed by homoserine O-acetyltransferase/O-succinyltransferase: OZ401_002603.
Step 5: O-Succinyl-L-homoserine => L-Cystathionine. O-Succinyl-L-homoserine + L-Cysteine <=> L-Cystathionine + Succinate (R03260, EC 2.5.1.48). Catalysed by cystathionine gamma-synthase: OZ401_002236, OZ401_003857.
Step 6: From the product of step 3: L-Homoserine => O-Phospho-L-homoserine. ATP + L-Homoserine <=> ADP + O-Phospho-L-homoserine (R01771, EC 2.7.1.39). Catalysed by homoserine kinase: thrB (OZ401_001849).
Step 7: O-Phospho-L-homoserine => L-Cystathionine. Reaction R13363. No gene is listed for this step.
Step 8: L-Cystathionine => L-Homocysteine. Reaction R01286. No gene is listed for this step.
Step 9: L-Homocysteine => L-Methionine. 5-Methyltetrahydrofolate + L-Homocysteine <=> Tetrahydrofolate + L-Methionine (R00946, EC 2.1.1.13). Catalysed by 5-methyltetrahydrofolate--homocysteine methyltransferase: metH (OZ401_000556); methionine synthase / methylenetetrahydrofolate reductase (NADH): OZ401_003854.

## Reaction sequence 16 (genes listed for only part of it)
Step 1: L-Glutamate => LysW-L-glutamate. Reaction R10929. No gene is listed for this step.
Step 2: LysW-L-glutamate => LysW-L-glutamyl 5-phosphate. LysW-L-glutamate + ATP <=> LysW-L-glutamyl 5-phosphate + ADP (R10930, EC 2.7.2.19). Catalysed by [amino group carrier protein]-L-2-aminoadipate/L-glutamate 6-kinase: OZ401_000129.
Step 3: LysW-L-glutamyl 5-phosphate => LysW-L-glutamate 5-semialdehyde. LysW-L-glutamyl 5-phosphate + NADPH + H+ <=> LysW-L-glutamate 5-semialdehyde + NADP+ + Orthophosphate (R10931, EC 1.2.1.106). Catalysed by [amino group carrier protein]-6-phospho-L-2-aminoadipate/5-phospho-L-glutamate reductase: argC.
Step 4: LysW-L-glutamate 5-semialdehyde => LysW-L-ornithine. LysW-L-glutamate 5-semialdehyde + L-Glutamate <=> LysW-L-ornithine + 2-Oxoglutarate (R10932, EC 2.6.1.-). Catalysed by [amino-group carrier protein]-gamma-(L-lysyl/L-ornithyl)-L-glutamate aminotransferase: OZ401_000128.
Step 5: LysW-L-ornithine => L-Ornithine. LysW-L-ornithine + H2O <=> L-Ornithine + alpha-Aminoadipate carrier protein LysW (R10933, EC 3.5.1.132). Catalysed by [amino group carrier protein]-lysine/ornithine hydrolase: OZ401_002272.

## Reaction sequence 17
Step 1: Chorismate <=> Prephenate (R01715, EC 5.4.99.5). Catalysed by chorismate mutase / prephenate dehydratase: pheA (OZ401_003343).
Step 2: Prephenate => 3-(4-Hydroxyphenyl)pyruvate. Prephenate + NAD+ <=> 3-(4-Hydroxyphenyl)pyruvate + CO2 + NADH + H+ (R01728, EC 1.3.1.12). Catalysed by prephenate dehydrogenase: OZ401_000004.
Step 3: 3-(4-Hydroxyphenyl)pyruvate => L-Tyrosine. L-Tyrosine + 2-Oxoglutarate <=> 3-(4-Hydroxyphenyl)pyruvate + L-Glutamate (R00734, EC 2.6.1.9). Catalysed by histidinol-phosphate aminotransferase: hisC.

## Reaction sequence 18 (genes listed for only part of it)
Step 1: Pyruvate => (R)-2-Methylmalate. Reaction R07399. No gene is listed for this step.
Step 2: (R)-2-Methylmalate => 2-Methylmaleate. (R)-2-Methylmalate <=> 2-Methylmaleate + H2O (R03896, EC 4.2.1.35). Catalysed by 3-isopropylmalate/(R)-2-methylmalate dehydratase large subunit: leuC (OZ401_000493); 3-isopropylmalate/(R)-2-methylmalate dehydratase small subunit: leuD (OZ401_000494).
Step 3: 2-Methylmaleate => D-erythro-3-Methylmalate. 2-Methylmaleate + H2O <=> D-erythro-3-Methylmalate (R03898, EC 4.2.1.35). Catalysed by 3-isopropylmalate/(R)-2-methylmalate dehydratase large subunit: leuC; 3-isopropylmalate/(R)-2-methylmalate dehydratase small subunit: leuD.
Step 4: D-erythro-3-Methylmalate => 2-Oxobutanoate. 2-Oxobutanoate + CO2 + NADH + H+ <=> D-erythro-3-Methylmalate + NAD+ (R00994, EC 1.1.1.85). Catalysed by 3-isopropylmalate dehydrogenase: leuB (OZ401_000736).

## Further reactions
  N-Acetyl-L-citrulline => L-Citrulline. N-Acetyl-L-citrulline + H2O <=> Acetate + L-Citrulline (R09107, EC 3.5.1.16). Catalysed by acetylornithine deacetylase: OZ401_002783.
  L-Threonine => 2-Oxobutanoate. L-Threonine <=> 2-Oxobutanoate + Ammonia (R00996, EC 4.3.1.19). Catalysed by threonine dehydratase: ilvA (OZ401_000111), OZ401_000469, OZ401_002955.
  L-Methionine => S-Adenosyl-L-methionine. Orthophosphate + Diphosphate + S-Adenosyl-L-methionine <=> ATP + L-Methionine + H2O (R00177, EC 2.5.1.6). Catalysed by S-adenosylmethionine synthetase: metK (OZ401_001495).
  L-Arginine => L-Ornithine + Urea. L-Arginine + H2O <=> L-Ornithine + Urea (R00551, EC 3.5.3.1). Catalysed by arginase: rocF (OZ401_003356).
  2-Oxoglutarate + Acetyl-CoA => (R)-2-Hydroxybutane-1,2,4-tricarboxylate. Acetyl-CoA + H2O + 2-Oxoglutarate <=> (R)-2-Hydroxybutane-1,2,4-tricarboxylate + CoA (R00271, EC 2.3.3.14). Catalysed by homocitrate synthase: OZ401_003952.
  (Z)-But-1-ene-1,2,4-tricarboxylate => Homoisocitrate. Homoisocitrate <=> (Z)-But-1-ene-1,2,4-tricarboxylate + H2O (R04371, EC 4.2.1.36). Catalysed by homoaconitate hydratase: lysF (OZ401_000503).
  Homoisocitrate => 2-Oxoadipate. Homoisocitrate + NAD+ <=> 2-Oxoadipate + CO2 + NADH + H+ (R01934, EC 1.1.1.87). Catalysed by methanogen homoisocitrate dehydrogenase: OZ401_002399.
  O-Phospho-L-homoserine => L-Threonine. O-Phospho-L-homoserine + H2O <=> L-Threonine + Orthophosphate (R01466, EC 4.2.3.1). Catalysed by threonine synthase: thrC (OZ401_000625), thrC (OZ401_002455), OZ401_004668.
  D-Fructose 6-phosphate <=> D-Fructose 1,6-bisphosphate. ATP + D-Fructose 6-phosphate <=> ADP + D-Fructose 1,6-bisphosphate (R00756, EC 2.7.1.11). Catalysed by 6-phosphofructokinase 1: pfkA (OZ401_003850); ATP-dependent phosphofructokinase / diphosphate-dependent phosphofructokinase: OZ401_001882, OZ401_004676.
  D-Fructose 1,6-bisphosphate <=> D-Glyceraldehyde 3-phosphate. D-Fructose 1,6-bisphosphate <=> Glycerone phosphate + D-Glyceraldehyde 3-phosphate (R01068, EC 4.1.2.13). Catalysed by fructose-bisphosphate aldolase, class I: OZ401_002814.
  (S)-1-Pyrroline-5-carboxylate => L-Proline. L-Proline + NADP+ <=> (S)-1-Pyrroline-5-carboxylate + NADPH + H+ (R01251, EC 1.5.1.2). Catalysed by pyrroline-5-carboxylate reductase: proC (OZ401_000144).
  Prephenate => Phenylpyruvate. Prephenate <=> Phenylpyruvate + H2O + CO2 (R01373, EC 4.2.1.51). Catalysed by chorismate mutase / prephenate dehydratase: pheA.
  Phenylpyruvate => L-Phenylalanine. L-Phenylalanine + 2-Oxoglutarate <=> Phenylpyruvate + L-Glutamate (R00694, EC 2.6.1.9). Catalysed by histidinol-phosphate aminotransferase: hisC.
  L-Arogenate => L-Phenylalanine. L-Arogenate <=> L-Phenylalanine + H2O + CO2 (R00691, EC 4.2.1.51). Catalysed by chorismate mutase / prephenate dehydratase: pheA.
  D-Ribose 5-phosphate => 5-Phospho-alpha-D-ribose 1-diphosphate. ATP + D-Ribose 5-phosphate <=> AMP + 5-Phospho-alpha-D-ribose 1-diphosphate (R01049, EC 2.7.6.1). Catalysed by ribose-phosphate pyrophosphokinase: OZ401_002237, OZ401_003267.
  3-Methyl-2-oxobutanoic acid => alpha-Isopropylmalate. alpha-Isopropylmalate + CoA <=> Acetyl-CoA + 3-Methyl-2-oxobutanoic acid + H2O (R01213, EC 2.3.3.13). Catalysed by 2-isopropylmalate synthase: cimA (OZ401_000735), OZ401_000737.
  alpha-Isopropylmalate => (2R,3S)-3-Isopropylmalate. (2R,3S)-3-Isopropylmalate <=> alpha-Isopropylmalate (R10170, EC 4.2.1.33). Catalysed by 3-isopropylmalate/(R)-2-methylmalate dehydratase large subunit: leuC; 3-isopropylmalate/(R)-2-methylmalate dehydratase small subunit: leuD.
  (2R,3S)-3-Isopropylmalate => 4-Methyl-2-oxopentanoate. (2R,3S)-3-Isopropylmalate + NAD+ <=> 4-Methyl-2-oxopentanoate + CO2 + NADH + H+ (R10052, EC 1.1.1.85). Catalysed by 3-isopropylmalate dehydrogenase: leuB.
  L-Aspartate => L-Asparagine. ATP + L-Aspartate + L-Glutamine + H2O <=> AMP + Diphosphate + L-Asparagine + L-Glutamate (R00578, EC 6.3.5.4). Catalysed by asparagine synthase (glutamine-hydrolysing): asnB (OZ401_000813), asnB (OZ401_002051).
  L-Glutamate => L-Glutamine. ATP + L-Glutamate + Ammonia <=> ADP + Orthophosphate + L-Glutamine (R00253, EC 6.3.1.2). Catalysed by glutamine synthetase: glnA (OZ401_000043), OZ401_002905.
  L-Glutamine => L-Glutamate. 2 L-Glutamate + NADP+ <=> L-Glutamine + 2-Oxoglutarate + NADPH + H+ (R00114, EC 1.4.1.13). Catalysed by glutamate synthase (NADPH) large chain: OZ401_000530.
  L-Threonine <=> Glycine. L-Threonine <=> Glycine + Acetaldehyde (R00751, EC 4.1.2.48). Catalysed by threonine aldolase: ltaE (OZ401_002511).
  Glycine <=> L-Serine. 5,10-Methylenetetrahydrofolate + Glycine + H2O <=> Tetrahydrofolate + L-Serine (R00945, EC 2.1.2.1). Catalysed by glycine hydroxymethyltransferase: OZ401_001141, OZ401_002600, OZ401_004503.
  L-Serine => Pyruvate. L-Serine <=> Pyruvate + Ammonia (R00220, EC 4.3.1.19). Catalysed by threonine dehydratase: ilvA, OZ401_000469, OZ401_002955.
  (S)-1-Pyrroline-5-carboxylate => L-Proline. L-Proline + NAD+ <=> (S)-1-Pyrroline-5-carboxylate + NADH + H+ (R01248, EC 1.5.1.2). Catalysed by pyrroline-5-carboxylate reductase: proC.
  O-Phospho-L-serine => L-Cysteine. O-Phospho-L-serine + Hydrogen sulfide <=> L-Cysteine + Orthophosphate (R07274, EC 2.5.1.47). Catalysed by cysteine synthase: OZ401_002156.
  L-Histidinol => L-Histidine. L-Histidinol + 2 NAD+ + H2O <=> L-Histidine + 2 NADH + 2 H+ (R01158, EC 1.1.1.23). Catalysed by histidinol dehydrogenase: hisD.
  L-Leucine <=> 4-Methyl-2-oxopentanoate. L-Leucine + 2-Oxoglutarate <=> 4-Methyl-2-oxopentanoate + L-Glutamate (R01090, EC 2.6.1.42). Catalysed by branched-chain amino acid aminotransferase: OZ401_004080.

This pathway is Biosynthesis of amino acids - Candidatus Chlorohelix allophototropha.
KEGG pathway call01230
Class: Pathway map

This map presents a modular architecture of the biosynthesis pathways of twenty amino acids, which may be viewed as consisting of the core part and its extensions. The core part is the KEGG module for conversion of three-carbon compounds from glyceraldehyde-3P to pyruvate, together with the pathways around serine and glycine. This KEGG module is the most conserved one in the KEGG MODULE database and is found in almost all the completely sequenced genomes. The extensions are the pathways containing the reaction modules RM001, RM033, RM032, and RM002 for biosynthesis of branched-chain amino acids (left) and basic amino acids (bottom), and the pathways for biosynthesis of histidine and aromatic amino acids (top right). It is interesting to note that the so-called essential amino acids that cannot be synthesized in human and other organisms generally appear in these extensions. Furthermore, the bottom extension of basic amino acids appears to be most divergent containing multiple pathways for lysine biosynthesis and multiple gene sets for arginine biosynthesis.

## Modules complete in this genome
  Valine/isoleucine biosynthesis, pyruvate => valine / 2-oxobutanoate => isoleucine (M00019)
  Serine biosynthesis, glycerate-3P => serine (M00020)
  Cysteine biosynthesis, serine => cysteine (M00021)
  Shikimate pathway, phosphoenolpyruvate + erythrose-4P => chorismate (M00022)
  Tryptophan biosynthesis, chorismate => tryptophan (M00023)
  Ornithine biosynthesis, glutamate => ornithine (M00028)
  Lysine biosynthesis, mediated by LysW, 2-aminoadipate => lysine (M00031)
  Cysteine biosynthesis, homocysteine + serine => cysteine (M00338)
  Citrate cycle, first carbon oxidation, oxaloacetate => 2-oxoglutarate (M00010)
  Glycolysis, core module involving three-carbon compounds (M00002)
  PRPP biosynthesis, ribose-5P => PRPP (M00005)
  Pentose phosphate pathway, non-oxidative phase, fructose-6P => ribose-5P (M00007)
  Isoleucine biosynthesis, threonine => 2-oxobutanoate => isoleucine (M00570)
  Leucine biosynthesis, 2-oxoisovalerate => 2-oxoisocaproate (M00432)
  Arginine biosynthesis, ornithine => arginine (M00844)
